Biotin metabolism in Helicobacter pylori HP250AFii
Subsystem of AGORA2 Helicobacter pylori HP250AFii, a genome-scale metabolic model of Helicobacter pylori HP250AFii, version 2.01. It holds 8 reactions and 7 genes.
Reactions are grouped by the subsystem they have in other AGORA2 strains.

1. 8-amino-7-oxononanoate synthase, EC 2.3.1.47
   L-alanine + H+ + Pimeloyl-CoA <-> 8-Amino-7-oxononanoate + CO2 + CoA  (cytoplasm)

2. adenosylmethionine-8-amino-7-oxononanoate transaminase, EC 2.6.1.62
   8-Amino-7-oxononanoate + S-Adenosyl-L-methionine <-> S-Adenosyl-4-methylthio-2-oxobutanoate + 7,8-Diaminononanoate  (cytoplasm)
   Genes: 1159066.3.197.peg

3. dethiobiotin synthase, EC 6.3.3.3
   ATP + CO2 + 7,8-Diaminononanoate -> ADP + Dethiobiotin + 3 H+ + phosphate  (cytoplasm)
   Genes: 1159066.3.1064.peg

4. Biotin synthase, EC 2.8.1.6
   S-Adenosyl-L-methionine + Dethiobiotin + Sulfur -> Biotin + 5-Deoxyadenosine + H+ + L-methionine  (cytoplasm)
   Genes: 1159066.3.1328.peg

5. Biotin sulfoxide reductase, EC 1.-.-.-
   d-biotin d-sulfoxide + H+ + NADH -> Biotin + H2O + NAD+  (cytoplasm)
   Genes: HMPREF1438_RS02140

6. Biotin sulfoxide reductase, EC 1.-.-.-
   d-biotin d-sulfoxide + H+ + NADPH -> Biotin + H2O + NADP+  (cytoplasm)
   Genes: HMPREF1438_RS02140

7. biotin-carboxyl-carrier-protein:carbon-dioxide ligase (ADP-forming)
   Holocarboxylase (biotin covalent bound to Lys residue of apoC) + ATP + Bicarbonate -> ADP + Carboxybiotin-carboxyl-carrier protein + H+ + phosphate  (cytoplasm)
   Genes: unknown gene and HMPREF1438_RS06075 and unknown gene and HMPREF1438_RS06070

8. Malonyl-CoA methyltransferase BioC, EC 2.1.1.197
   S-Adenosyl-L-methionine + Malonyl-CoA -> S-Adenosyl-L-homocysteine + Malonyl-CoA methyl ester  (cytoplasm)
   Genes: 1159066.3.503_2.peg